Fatty acid metabolism - Halobaculum roseum
KEGG pathway hre01212
Organism: Halobaculum roseum (Prokaryotes > Archaea > Methanobacteriota > Halobaculum)
Genes are placed on KEGG's reference pathway by orthology. The organism may not use every step.
Class: Pathway map

beta-Oxidation (module M00087, partly present)
1. Palmitoyl-CoA => trans-Hexadec-2-enoyl-CoA. Palmitoyl-CoA + FAD <=> trans-Hexadec-2-enoyl-CoA + FADH2 (R01279, EC 1.3.8.7). Catalysed by acyl-CoA dehydrogenase: K6T36_13505, K6T36_16470, K6T36_17195.
2. trans-Hexadec-2-enoyl-CoA <=> (S)-3-Hydroxyhexadecanoyl-CoA. Reaction R04738. No gene is listed for this step.
3. (S)-3-Hydroxyhexadecanoyl-CoA <=> 3-Oxopalmitoyl-CoA. Reaction R04737. No gene is listed for this step.
4. 3-Oxopalmitoyl-CoA <=> Tetradecanoyl-CoA + Acetyl-CoA. Tetradecanoyl-CoA + Acetyl-CoA <=> CoA + 3-Oxopalmitoyl-CoA (R03991, EC 2.3.1.16). Catalysed by acetyl-CoA acyltransferase: K6T36_07835.
5. Tetradecanoyl-CoA => trans-Tetradec-2-enoyl-CoA. Tetradecanoyl-CoA + FAD <=> trans-Tetradec-2-enoyl-CoA + FADH2 (R03990, EC 1.3.8.7). Catalysed by acyl-CoA dehydrogenase: K6T36_13505, K6T36_16470, K6T36_17195.
6. trans-Tetradec-2-enoyl-CoA <=> (S)-3-Hydroxytetradecanoyl-CoA. Reaction R04740. No gene is listed for this step.
7. (S)-3-Hydroxytetradecanoyl-CoA <=> 3-Oxotetradecanoyl-CoA. Reaction R04739. No gene is listed for this step.
8. 3-Oxotetradecanoyl-CoA <=> Lauroyl-CoA + Acetyl-CoA. Lauroyl-CoA + Acetyl-CoA <=> CoA + 3-Oxotetradecanoyl-CoA (R03858, EC 2.3.1.16). Catalysed by acetyl-CoA acyltransferase: K6T36_07835.
9. Lauroyl-CoA => 2-trans-Dodecenoyl-CoA. Lauroyl-CoA + FAD <=> 2-trans-Dodecenoyl-CoA + FADH2 (R03857, EC 1.3.8.7). Catalysed by acyl-CoA dehydrogenase: K6T36_13505, K6T36_16470, K6T36_17195.
10. 2-trans-Dodecenoyl-CoA <=> (S)-3-Hydroxydodecanoyl-CoA. Reaction R04170. No gene is listed for this step.
11. (S)-3-Hydroxydodecanoyl-CoA <=> 3-Oxododecanoyl-CoA. Reaction R04741. No gene is listed for this step.
12. 3-Oxododecanoyl-CoA <=> Decanoyl-CoA + Acetyl-CoA. Decanoyl-CoA + Acetyl-CoA <=> CoA + 3-Oxododecanoyl-CoA (R04742, EC 2.3.1.16). Catalysed by acetyl-CoA acyltransferase: K6T36_07835.
13. Decanoyl-CoA => trans-Dec-2-enoyl-CoA. Decanoyl-CoA + FAD <=> trans-Dec-2-enoyl-CoA + FADH2 (R04754, EC 1.3.8.7). Catalysed by acyl-CoA dehydrogenase: K6T36_13505, K6T36_16470, K6T36_17195.
14. trans-Dec-2-enoyl-CoA <=> (S)-Hydroxydecanoyl-CoA. Reaction R04744. No gene is listed for this step.
15. (S)-Hydroxydecanoyl-CoA <=> 3-Oxodecanoyl-CoA. Reaction R04743. No gene is listed for this step.
16. 3-Oxodecanoyl-CoA <=> Octanoyl-CoA + Acetyl-CoA. Octanoyl-CoA + Acetyl-CoA <=> CoA + 3-Oxodecanoyl-CoA (R03778, EC 2.3.1.16). Catalysed by acetyl-CoA acyltransferase: K6T36_07835.
17. Octanoyl-CoA => trans-Oct-2-enoyl-CoA. Octanoyl-CoA + FAD <=> trans-Oct-2-enoyl-CoA + FADH2 (R03777, EC 1.3.8.7). Catalysed by acyl-CoA dehydrogenase: K6T36_13505, K6T36_16470, K6T36_17195.
18. trans-Oct-2-enoyl-CoA <=> (S)-3-Hydroxyoctanoyl-CoA. Reaction R04746. No gene is listed for this step.
19. (S)-3-Hydroxyoctanoyl-CoA <=> 3-Oxooctanoyl-CoA. Reaction R04745. No gene is listed for this step.
20. 3-Oxooctanoyl-CoA <=> Hexanoyl-CoA + Acetyl-CoA. Hexanoyl-CoA + Acetyl-CoA <=> CoA + 3-Oxooctanoyl-CoA (R04747, EC 2.3.1.16). Catalysed by acetyl-CoA acyltransferase: K6T36_07835.
21. Hexanoyl-CoA => trans-Hex-2-enoyl-CoA. Hexanoyl-CoA + FAD <=> trans-Hex-2-enoyl-CoA + FADH2 (R04751, EC 1.3.8.7). Catalysed by acyl-CoA dehydrogenase: K6T36_13505, K6T36_16470, K6T36_17195.
22. trans-Hex-2-enoyl-CoA <=> (S)-Hydroxyhexanoyl-CoA. Reaction R04749. No gene is listed for this step.
23. (S)-Hydroxyhexanoyl-CoA <=> 3-Oxohexanoyl-CoA. Reaction R04748. No gene is listed for this step.
24. 3-Oxohexanoyl-CoA <=> Butanoyl-CoA + Acetyl-CoA. Acetyl-CoA + Butanoyl-CoA <=> CoA + 3-Oxohexanoyl-CoA (R01177, EC 2.3.1.16, 2.3.1.9). Catalysed by acetyl-CoA C-acetyltransferase: K6T36_01495, K6T36_01870, K6T36_11115, K6T36_13480; acetyl-CoA acyltransferase: K6T36_07835.
25. Butanoyl-CoA <=> Crotonoyl-CoA. Butanoyl-CoA + FAD <=> FADH2 + Crotonoyl-CoA (R01175, EC 1.3.8.7). Catalysed by acyl-CoA dehydrogenase: K6T36_13505, K6T36_16470, K6T36_17195.
26. Crotonoyl-CoA <=> (S)-3-Hydroxybutanoyl-CoA. Reaction R03026. No gene is listed for this step.
27. (S)-3-Hydroxybutanoyl-CoA <=> Acetoacetyl-CoA. Reaction R01975. No gene is listed for this step.
28. Acetoacetyl-CoA <=> Acetyl-CoA. 2 Acetyl-CoA <=> CoA + Acetoacetyl-CoA (R00238, EC 2.3.1.16, 2.3.1.9). Catalysed by acetyl-CoA C-acetyltransferase: K6T36_01495, K6T36_01870, K6T36_11115, K6T36_13480; acetyl-CoA acyltransferase: K6T36_07835.

Further reactions
- Acetoacetyl-[acp] => (3R)-3-Hydroxybutanoyl-[acyl-carrier protein]. (3R)-3-Hydroxybutanoyl-[acyl-carrier protein] + NADP+ <=> Acetoacetyl-[acp] + NADPH + H+ (R04533, EC 1.1.1.100). Catalysed by 3-oxoacyl-[acyl-carrier protein] reductase: K6T36_09575, K6T36_10905.
- 3-Oxohexanoyl-[acp] => (3R)-3-Hydroxyhexanoyl-[acyl-carrier protein]. (3R)-3-Hydroxyhexanoyl-[acyl-carrier protein] + NADP+ <=> 3-Oxohexanoyl-[acp] + NADPH + H+ (R04953, EC 1.1.1.100). Catalysed by 3-oxoacyl-[acyl-carrier protein] reductase: K6T36_09575, K6T36_10905.
- 3-Oxooctanoyl-[acp] => (3R)-3-Hydroxyoctanoyl-[acyl-carrier protein]. (3R)-3-Hydroxyoctanoyl-[acyl-carrier protein] + NADP+ <=> 3-Oxooctanoyl-[acp] + NADPH + H+ (R04536, EC 1.1.1.100). Catalysed by 3-oxoacyl-[acyl-carrier protein] reductase: K6T36_09575, K6T36_10905.
- 3-Oxodecanoyl-[acp] => (3R)-3-Hydroxydecanoyl-[acyl-carrier protein]. (3R)-3-Hydroxydecanoyl-[acyl-carrier protein] + NADP+ <=> 3-Oxodecanoyl-[acp] + NADPH (R04534, EC 1.1.1.100). Catalysed by 3-oxoacyl-[acyl-carrier protein] reductase: K6T36_09575, K6T36_10905.
- 3-Oxododecanoyl-[acp] => (3R)-3-Hydroxydodecanoyl-[acyl-carrier protein]. (3R)-3-Hydroxydodecanoyl-[acyl-carrier protein] + NADP+ <=> 3-Oxododecanoyl-[acp] + NADPH + H+ (R04964, EC 1.1.1.100). Catalysed by 3-oxoacyl-[acyl-carrier protein] reductase: K6T36_09575, K6T36_10905.
- 3-Oxotetradecanoyl-[acp] => (3R)-3-Hydroxytetradecanoyl-[acyl-carrier protein]. (3R)-3-Hydroxytetradecanoyl-[acyl-carrier protein] + NADP+ <=> 3-Oxotetradecanoyl-[acp] + NADPH + H+ (R04566, EC 1.1.1.100). Catalysed by 3-oxoacyl-[acyl-carrier protein] reductase: K6T36_09575, K6T36_10905.
- 3-Oxohexadecanoyl-[acp] => (3R)-3-Hydroxypalmitoyl-[acyl-carrier protein]. (3R)-3-Hydroxypalmitoyl-[acyl-carrier protein] + NADP+ <=> 3-Oxohexadecanoyl-[acp] + NADPH + H+ (R04543, EC 1.1.1.100). Catalysed by 3-oxoacyl-[acyl-carrier protein] reductase: K6T36_09575, K6T36_10905.
- Acetyl-CoA => Malonyl-CoA. ATP + Acetyl-CoA + HCO3- <=> ADP + Orthophosphate + Malonyl-CoA (R00742, EC 6.4.1.2). Catalysed by acetyl-CoA/propionyl-CoA/long-chain acyl-CoA carboxylase, biotin carboxylase, biotin carboxyl carrier protein: K6T36_01215.
- Acetyl-CoA + Malonyl-[acyl-carrier protein] => Acetoacetyl-[acp]. Acetyl-CoA + Malonyl-[acyl-carrier protein] <=> Acetoacetyl-[acp] + CoA + CO2 (R10707, EC 2.3.1.180). Catalysed by 3-oxoacyl-[acyl-carrier-protein] synthase III: K6T36_17185.
- Hexadecanoic acid => Palmitoyl-CoA. ATP + Hexadecanoic acid + CoA <=> AMP + Palmitoyl-CoA + Diphosphate (R01280, EC 6.2.1.3). Catalysed by long-chain-fatty-acid---CoA ligase: K6T36_04660, K6T36_08005.
- 3-Oxostearoyl-[acp] => (3R)-3-Hydroxyoctadecanoyl-[acyl-carrier protein]. 3-Oxostearoyl-[acp] + NADPH + H+ <=> (3R)-3-Hydroxyoctadecanoyl-[acyl-carrier protein] + NADP+ (R07763, EC 1.1.1.100). Catalysed by 3-oxoacyl-[acyl-carrier protein] reductase: K6T36_09575, K6T36_10905.

Modules complete in this genome
- beta-Oxidation, acyl-CoA synthesis (M00086)
